28131.7 (emmamglass/Bacterial_Pathogens_GENRE_Database): Fatty Acid Degradation
Organism: Prevotella intermedia
4 reactions and 2 genes.
The model file names no subsystems; reactions are grouped by the subsystem or pathway that their identifiers have in BiGG, VMH, KEGG or MetaCyc, so a group may be only a fragment of its pathway.
Identifiers like ctc:CTC_01387 are KEGG genes, often of other species, which seem to stand in for this genome's matching genes.

reaction | equation | compartment | EC | gene rule | PMID
Butanoyl-CoA:oxygen 2-oxidoreductase | FAD + Butyryl-CoA <=> Crotonyl-CoA + FADH2 | cytosol | 1.3.3.6, 1.3.8.1, 1.3.99.- | ctc:CTC_01387 or lbj:LBJ_1648 | -
Lauroyl-CoA:(acceptor) 2,3-oxidoreductase | (2E)-Dodecenoyl-CoA + FADH2 => Lauroyl-CoA + FAD | cytosol | 1.3.3.6, 1.3.99.-, 1.3.99.13 | lbj:LBJ_1648 | -
Octanoyl-CoA:oxygen 2-oxidoreductase | (2E)-Octenoyl-CoA + FADH2 => Octanoyl-CoA + FAD | cytosol | 1.3.3.6, 1.3.99.-, 1.3.99.13 | lbj:LBJ_1648 | -
Decanoyl-CoA:(acceptor) 2,3-oxidoreductase | (2E)-Decenoyl-CoA + FADH2 => Decanoyl-CoA + FAD | cytosol | 1.3.3.6, 1.3.99.-, 1.3.99.13 | lbj:LBJ_1648 | -

Genes: ctc:CTC_01387, lbj:LBJ_1648